One subsystem of Lactobacillus rhamnosus strain Lrh39 (Tjmoutinho/Lactobacillus), a genome-scale metabolic model of Lacticaseibacillus rhamnosus: 6 reactions and 7 genes.
The model file names no subsystems; reactions are grouped by the subsystem or pathway that their identifiers have in BiGG, VMH, KEGG or MetaCyc, so a group may be only a fragment of its pathway.

1. 1D-myo-Inositol 1-phosphate phosphohydrolase, EC 3.1.3.25
   H2O + Inositol 1-phosphate -> Phosphate + L-Inositol  (cytosol)
   Genes: 47715_._278_._peg_._1249

2. ATP:1D-myo-inositol-1,3,4,6-tetrakisphosphate 5-phosphotransferase, EC 2.7.1.140
   ATP + Inositol 1,3,4,6-tetrakisphosphate <-> ADP + Inositol 1,3,4,5,6-pentakisphosphate  (cytosol)
   Genes: 47715_._278_._peg_._1645 or 47715_._278_._peg_._2596 or 47715_._278_._peg_._649

3. 1D-myo-Inositol 4-phosphate phosphohydrolase, EC 3.1.3.25
   H2O + Inositol 4-phosphate -> Phosphate + L-Inositol  (cytosol)
   Genes: 47715_._278_._peg_._1249

4. 2,4,6/3,5-Pentahydroxycyclohexanone hydro-lyase, EC 4.2.1.44
   2-Inosose -> H2O + DKDI  (cytosol)
   Genes: 47715_._278_._peg_._1897

5. 3D-(3,5/4)-Trihydroxycyclohexane-1,2-dione acylhydrolase (decyclizing), EC 3.7.1.-, 3.7.1.22
   H2O + DKDI -> H+ + 5-Deoxy glucuronic acid  (cytosol)
   Genes: 47715_._278_._peg_._1900

6. 5-Deoxy-glucuranate isomerase, EC 5.3.1.-
   5-Deoxy glucuronic acid <-> DKH  (cytosol)
   Genes: 47715_._278_._peg_._1902

Subsystem: Inositol phosphate metabolism